Pathway: Cysteine and methionine metabolism - Burkholderia mallei 23344
KEGG pathway bmal00270
Organism: Burkholderia mallei 23344 (Prokaryotes > Bacteria > Betaproteobacteria > Burkholderia)
The steps and any description are KEGG's general ones. This genome's genes are matched to them by orthology.
Class: Metabolism > Amino acid metabolism

Cysteine and methionine are sulfur-containing amino acids. Cysteine is synthesized from serine through different pathways in different organism groups. In bacteria and plants, cysteine is converted from serine (via acetylserine) by transfer of hydrogen sulfide. In animals, methionine-derived homocysteine is used as sulfur source and its condensation product with serine (cystathionine) is converted to cysteine. Cysteine is metabolized to pyruvate in multiple routes. Methionine is an essential amino acid, which animals cannot synthesize. In bacteria and plants, methionine is synthesized from aspartate. S-Adenosylmethionine (SAM), synthesized from methionine and ATP, is a methyl group donor in many important transfer reactions including DNA methylation for regulation of gene expression. SAM may also be used to regenerate methionine in the methionine salvage pathway.

[Methionine biosynthesis, aspartate => homoserine => methionine (module M00017, partly present)]
(1) L-Aspartate => 4-Phospho-L-aspartate. ATP + L-Aspartate <=> ADP + 4-Phospho-L-aspartate (R00480, EC 2.7.2.4). Catalysed by aspartate kinase: DM55_295.
(2) 4-Phospho-L-aspartate => L-Aspartate 4-semialdehyde. L-Aspartate 4-semialdehyde + Orthophosphate + NADP+ <=> 4-Phospho-L-aspartate + NADPH + H+ (R02291, EC 1.2.1.11). Catalysed by aspartate-semialdehyde dehydrogenase: asd (DM55_3302).
(3) L-Aspartate 4-semialdehyde <=> L-Homoserine. L-Homoserine + NAD+ <=> L-Aspartate 4-semialdehyde + NADH + H+ (R01773, EC 1.1.1.3). Catalysed by homoserine dehydrogenase: DM55_23. Alternatively: L-Homoserine + NADP+ <=> L-Aspartate 4-semialdehyde + NADPH + H+ (R01775, EC 1.1.1.3). Catalysed by homoserine dehydrogenase: DM55_23.
(4) L-Homoserine <=> O-Succinyl-L-homoserine. Succinyl-CoA + L-Homoserine <=> CoA + O-Succinyl-L-homoserine (R01777, EC 2.3.1.46). Catalysed by homoserine O-acetyltransferase/O-succinyltransferase: metX (DM55_448).
(5) O-Succinyl-L-homoserine => L-Cystathionine. Reaction R03260. No gene is listed for this step.
(6) From the product of step 3: L-Homoserine => O-Phospho-L-homoserine. Reaction R01771. No gene is listed for this step.
(7) O-Phospho-L-homoserine => L-Cystathionine. Reaction R13363. No gene is listed for this step.
(8) L-Cystathionine => L-Homocysteine. L-Cystathionine + H2O <=> L-Homocysteine + Ammonia + Pyruvate (R01286, EC 4.4.1.13). Catalysed by cysteine-S-conjugate beta-lyase: metC (DM55_3162).
(9) L-Homocysteine => L-Methionine. 5-Methyltetrahydrofolate + L-Homocysteine <=> Tetrahydrofolate + L-Methionine (R00946, EC 2.1.1.13). Catalysed by 5-methyltetrahydrofolate--homocysteine methyltransferase: metH (DM55_757), DM55_758. Alternatively: 5-Methyltetrahydropteroyltri-L-glutamate + L-Homocysteine <=> Tetrahydropteroyltri-L-glutamate + L-Methionine (R04405, EC 2.1.1.14). Catalysed by 5-methyltetrahydropteroyltriglutamate--homocysteine methyltransferase: metE (DM55_1801).

[Methionine degradation (module M00035, partly present)]
(1) L-Methionine => S-Adenosyl-L-methionine. Orthophosphate + Diphosphate + S-Adenosyl-L-methionine <=> ATP + L-Methionine + H2O (R00177, EC 2.5.1.6). Catalysed by S-adenosylmethionine synthetase: metK (DM55_464).
(2) S-Adenosyl-L-methionine => S-Adenosyl-L-homocysteine. Reaction R04858. No gene is listed for this step.
(3) S-Adenosyl-L-homocysteine => L-Homocysteine. S-Adenosyl-L-homocysteine + H2O <=> Adenosine + L-Homocysteine (R00192, EC 3.13.2.1). Catalysed by adenosylhomocysteinase: ahcY (DM55_881).
(4) L-Serine + L-Homocysteine => L-Cystathionine. Reaction R01290. No gene is listed for this step.

[Further reactions]
* S-Adenosylmethioninamine => 5'-Methylthioadenosine. S-Adenosylmethioninamine + Putrescine <=> 5'-Methylthioadenosine + Spermidine (R01920, EC 2.5.1.16). Catalysed by spermidine synthase: DM55_664.
* 5'-Methylthioadenosine => 5-Methylthio-D-ribose. 5'-Methylthioadenosine + H2O <=> Adenine + 5-Methylthio-D-ribose (R01401, EC 3.2.2.9). Catalysed by adenosylhomocysteine nucleosidase: mtnN (DM55_2146).
* 5'-Methylthioadenosine => S-Methyl-5-thio-D-ribose 1-phosphate. 5'-Methylthioadenosine + Orthophosphate <=> Adenine + S-Methyl-5-thio-D-ribose 1-phosphate (R01402, EC 2.4.2.28). Catalysed by purine-nucleoside/S-methyl-5'-thioadenosine phosphorylase / adenosine deaminase: DM55_3171.
* 4-Methylthio-2-oxobutanoic acid => L-Methionine. 4-Methylthio-2-oxobutanoic acid + L-Glutamate <=> L-Methionine + 2-Oxoglutarate (R07396, EC 2.6.1.57). Catalysed by aromatic-amino-acid transaminase: DM55_4139, tyrB (DM55_4765).
* S-Adenosyl-L-homocysteine => S-Ribosyl-L-homocysteine. S-Adenosyl-L-homocysteine + H2O <=> S-Ribosyl-L-homocysteine + Adenine (R00194, EC 3.2.2.9). Catalysed by adenosylhomocysteine nucleosidase: mtnN.
* L-Serine <=> O-Acetyl-L-serine. L-Serine + Acetyl-CoA <=> O-Acetyl-L-serine + CoA (R00586, EC 2.3.1.30). Catalysed by serine O-acetyltransferase: cysE (DM55_304), DM55_3657, DM55_4485.
* L-Methionine => Methanethiol. L-Methionine + H2O <=> Methanethiol + Ammonia + 2-Oxobutanoate (R00654, EC 4.4.1.11). Catalysed by methionine-gamma-lyase: DM55_4204.
* Methanethiol => L-Methionine. O-Acetyl-L-homoserine + Methanethiol <=> L-Methionine + Acetate (R00651, EC 2.5.1.49). Catalysed by O-acetylhomoserine (thiol)-lyase: DM55_3895.
* S-Adenosyl-L-methionine => N-Acyl-L-homoserine lactone + 5'-Methylthioadenosine. Acyl-[acyl-carrier protein] + S-Adenosyl-L-methionine <=> Acyl-carrier protein + 5'-Methylthioadenosine + N-Acyl-L-homoserine lactone (R08940, EC 2.3.1.184). Catalysed by acyl homoserine lactone synthase: DM55_4175; acyl homoserine lactone synthase: DM55_4903.
* L-Homoserine => O-Acetyl-L-homoserine. Acetyl-CoA + L-Homoserine <=> CoA + O-Acetyl-L-homoserine (R01776, EC 2.3.1.31). Catalysed by homoserine O-acetyltransferase/O-succinyltransferase: metX.
* O-Acetyl-L-homoserine => L-Homocysteine. O-Acetyl-L-homoserine + Hydrogen sulfide <=> L-Homocysteine + Acetate (R01287, EC 2.5.1.49). Catalysed by O-acetylhomoserine (thiol)-lyase: DM55_3895.
* O-Acetyl-L-homoserine => L-Homocysteine. O-Acetyl-L-homoserine + Thiosulfate + Thioredoxin + H+ <=> L-Homocysteine + Sulfite + Thioredoxin disulfide + Acetate (R02026). Catalysed by O-acetylhomoserine (thiol)-lyase: DM55_3895.
* 2-Oxobutanoate <=> (S)-2-Aminobutanoate. (S)-2-Aminobutanoate + 2-Oxoglutarate <=> 2-Oxobutanoate + L-Glutamate (R10991, EC 2.6.1.42). Catalysed by branched-chain amino acid aminotransferase: ilvE (DM55_1687).
* (S)-2-Aminobutanoate => gamma-L-Glutamyl-L-2-aminobutyrate. ATP + L-Glutamate + (S)-2-Aminobutanoate <=> ADP + Orthophosphate + gamma-L-Glutamyl-L-2-aminobutyrate (R10993, EC 6.3.2.2). Catalysed by glutamate---cysteine ligase: gshA (DM55_1522), gshA (DM55_816).
* O-Succinyl-L-homoserine => L-Homocysteine. O-Succinyl-L-homoserine + Hydrogen sulfide <=> L-Homocysteine + Succinate (R01288, EC 2.5.1.-). Catalysed by O-succinylhomoserine sulfhydrylase: metZ (DM55_3290).
* L-Cysteine <=> Pyruvate. L-Cysteine + H2O <=> Hydrogen sulfide + Pyruvate + Ammonia (R00782, EC 4.4.1.13). Catalysed by cysteine-S-conjugate beta-lyase: metC.
* Mercaptopyruvate => Pyruvate. Mercaptopyruvate + Thioredoxin <=> Hydrogen sulfide + Pyruvate + Thioredoxin disulfide (R03105, EC 2.8.1.2). Catalysed by thiosulfate/3-mercaptopyruvate sulfurtransferase: DM55_3413.
* D-Cysteine => Pyruvate. D-Cysteine + H2O <=> Hydrogen sulfide + Ammonia + Pyruvate (R01874, EC 4.4.1.15). Catalysed by D-cysteine desulfhydrase: DM55_2322.
* L-Cystine => Thiocysteine. L-Cystine + H2O <=> Pyruvate + Ammonia + Thiocysteine (R02408, EC 4.4.1.13). Catalysed by cysteine-S-conjugate beta-lyase: metC.
* L-Serine => Dehydroalanine. L-Serine <=> Dehydroalanine + H2O (R00590, EC 4.3.1.17). Catalysed by L-serine dehydratase: DM55_1122.
* O-Phospho-L-serine <=> 3-Phosphonooxypyruvate. O-Phospho-L-serine + 2-Oxoglutarate <=> 3-Phosphonooxypyruvate + L-Glutamate (R04173, EC 2.6.1.52). Catalysed by phosphoserine aminotransferase: serC (DM55_1828), serC (DM55_270).
* 3-Phosphonooxypyruvate <=> 3-Phospho-D-glycerate. 3-Phospho-D-glycerate + NAD+ <=> 3-Phosphonooxypyruvate + NADH + H+ (R01513, EC 1.1.1.95). Catalysed by D-3-phosphoglycerate dehydrogenase / 2-oxoglutarate reductase: DM55_1540.
* 1-Aminocyclopropane-1-carboxylate => 2-Oxobutanoate. 1-Aminocyclopropane-1-carboxylate + H2O <=> 2-Oxobutanoate + Ammonia (R00997, EC 3.5.99.7). Catalysed by 1-aminocyclopropane-1-carboxylate deaminase: DM55_4507.
* O-Acetyl-L-serine => S-Sulfo-L-cysteine. O-Acetyl-L-serine + Thiosulfate <=> S-Sulfo-L-cysteine + Acetate (R03132, EC 2.5.1.144). Catalysed by S-sulfo-L-cysteine synthase (O-acetyl-L-serine-dependent): cysM (DM55_1841).
* L-Methionine S-oxide => L-Methionine. L-Methionine + Thioredoxin disulfide + H2O <=> L-Methionine S-oxide + Thioredoxin (R02025, EC 1.8.4.14). Catalysed by L-methionine (R)-S-oxide reductase: DM55_1945.
* (2R)-3-Sulfolactate <=> 3-Sulfopyruvate. (2R)-3-Sulfolactate + NAD+ <=> 3-Sulfopyruvate + NADH + H+ (R07136, EC 1.1.1.37). Catalysed by malate dehydrogenase: mdh (DM55_3326).

[Compounds on the reference map, across all species]
S-Adenosyl-L-methionine; S-Adenosyl-L-homocysteine; Pyruvate; L-Alanine; L-Aspartate; Glutathione; Sulfate; L-Serine; L-Methionine; Sulfite; L-Cysteine; 2-Oxobutanoate; L-Homocysteine; 5'-Methylthioadenosine; 3-Phospho-D-glycerate; L-Homoserine; Hydrogen sulfide; Methanethiol; L-Aspartate 4-semialdehyde; L-Cystine; L-Cysteate; 3-Sulfino-L-alanine; D-Cysteine; Mercaptopyruvate; O-Acetyl-L-serine; O-Phospho-L-serine; O-Acetyl-L-homoserine; O-Succinyl-L-homoserine; S-Adenosylmethioninamine; 4-Methylthio-2-oxobutanoic acid; 1-Aminocyclopropane-1-carboxylate; L-Homocystine; Thiocysteine; Dehydroalanine; L-Cystathionine; (S)-2-Aminobutanoate; L-Methionine S-oxide; 4-Phospho-L-aspartate; 5-Methylthio-D-ribose; N-Formylmethionine; 3-Phosphonooxypyruvate; S-Inosyl-L-homocysteine; S-Ribosyl-L-homocysteine; S-Methyl-5-thio-D-ribose 1-phosphate; S-Methyl-5-thio-D-ribulose 1-phosphate; Nicotianamine; Aminoacyl-L-methionine; S-Glutathionyl-L-cysteine; 3-Sulfinylpyruvate; 3-Sulfopyruvate; 3-Mercaptolactate; S-Sulfo-L-cysteine; Ethylene; 3-(Methylthio)propanoate; Sulfur dioxide; 1-Deoxy-D-xylulose 5-phosphate; HSO3-; (S)-3-Sulfolactate; (2R)-3-Sulfolactate; 1,2-Dihydroxy-5-(methylthio)pent-1-en-3-one; 2,3-Diketo-5-methylthiopentyl-1-phosphate; 2-Hydroxy-3-keto-5-methylthiopentenyl-1-phosphate; N-Acyl-L-homoserine lactone; 5'-S-Methyl-5'-thioinosine; gamma-L-Glutamyl-L-2-aminobutyrate; Ophthalmate; S-Methyl-1-thio-D-xylulose 5-phosphate

[Related pathways]
* Glycolysis / Gluconeogenesis; Alanine, aspartate and glutamate metabolism; Glycine, serine and threonine metabolism; Valine, leucine and isoleucine biosynthesis; Taurine and hypotaurine metabolism; Glutathione metabolism; Pyruvate metabolism; Propanoate metabolism; Pantothenate and CoA biosynthesis; Terpenoid backbone biosynthesis; Sulfur metabolism
